One subsystem of blankName (saracardoso/Metabolic_Models), a genome-scale metabolic model of Homo sapiens: 4034 reactions and 586 genes (part 16 of 21).

- H+ [extracellular] + Valyl-Tryptophanyl-Phenylalanine [extracellular] -> H+ [cytosol] + Valyl-Tryptophanyl-Phenylalanine [cytosol]. Transport of ValTrpPhe, Extracellular, encoded by SLC15A1 or SLC15A2. Closed in the default model.
- H+ [extracellular] + Valyl-Tryptophanyl-Valine [extracellular] -> H+ [cytosol] + Valyl-Tryptophanyl-Valine [cytosol]. Transport of ValTrpVal, Extracellular, encoded by SLC15A1 or SLC15A2. Closed in the default model.
- H+ [extracellular] + Valyl-Valine [extracellular] -> H+ [cytosol] + Valyl-Valine [cytosol]. Transport of ValVal, Extracellular, encoded by SLC15A1 or SLC15A2. Closed in the default model.
- H+ [extracellular] + Tryptophanyl-Glycyl-Aspartate [extracellular] -> H+ [cytosol] + Tryptophanyl-Glycyl-Aspartate [cytosol]. Transport of TrpGlyAsp, Extracellular, encoded by SLC15A1 or SLC15A2. Closed in the default model.
- 1-Gamma-Linolenoyl-Cholesterol, Cholesterol-Ester (18:3, Delta 6, 9, 12) [extracellular] -> 1-Gamma-Linolenoyl-Cholesterol, Cholesterol-Ester (18:3, Delta 6, 9, 12) [cytosol]. Transport of 1-Gamma-Linolenoyl-Cholesterol, Cholesterol-Ester (18:3, Delta 6, 9, 12), no gene assigned. Closed in the default model.
- 1-Gamma-Linolenoyl-Cholesterol, Cholesterol-Ester (18:3, Delta 6, 9, 12) [cytosol] -> 1-Gamma-Linolenoyl-Cholesterol, Cholesterol-Ester (18:3, Delta 6, 9, 12) [lysosome]. Intracellular Transport of 1-Gamma-Linolenoyl-Cholesterol, Cholesterol-Ester (18:3, Delta 6, 9, 12), no gene assigned. Closed in the default model.
- 1-Linoleoyl-Cholesterol, Cholesterol-Ester (18:2, Delta 9, 12) [extracellular] -> 1-Linoleoyl-Cholesterol, Cholesterol-Ester (18:2, Delta 9, 12) [cytosol]. Transport of 1-Gamma-Linolenoyl-Cholesterol, Cholesterol-Ester (18:2, Delta 9, 12), no gene assigned. Closed in the default model.
- 1-Linoleoyl-Cholesterol, Cholesterol-Ester (18:2, Delta 9, 12) [cytosol] -> 1-Linoleoyl-Cholesterol, Cholesterol-Ester (18:2, Delta 9, 12) [lysosome]. Intracellular Transport of 1-Linoleoyl-Cholesterol, Cholesterol-Ester (18:2, Delta 9, 12), no gene assigned. Closed in the default model.
- 1-Vaccenoyl-Cholesterol, Cholesterol-Ester (18:1, Delta 11) [extracellular] -> 1-Vaccenoyl-Cholesterol, Cholesterol-Ester (18:1, Delta 11) [cytosol]. Transport of 1-Vaccenoyl-Cholesterol, Cholesterol-Ester (18:1, Delta 11), no gene assigned. Closed in the default model.
- 1-Vaccenoyl-Cholesterol, Cholesterol-Ester (18:1, Delta 11) [cytosol] -> 1-Vaccenoyl-Cholesterol, Cholesterol-Ester (18:1, Delta 11) [lysosome]. Intracellular Transport of 1-Vaccenoyl-Cholesterol, Cholesterol-Ester (18:1, Delta 11), no gene assigned. Closed in the default model.
- 1-Timnodnoyl-Cholesterol, Cholesterol-Ester (20:5, Delta 5,8,11,14,17) [extracellular] -> 1-Timnodnoyl-Cholesterol, Cholesterol-Ester (20:5, Delta 5,8,11,14,17) [cytosol]. Transport of 1-Timnodnoyl-Cholesterol, Cholesterol-Ester (20:5, Delta 5, 8, 11, 14, 17), no gene assigned. Closed in the default model.
- 1-Timnodnoyl-Cholesterol, Cholesterol-Ester (20:5, Delta 5,8,11,14,17) [cytosol] -> 1-Timnodnoyl-Cholesterol, Cholesterol-Ester (20:5, Delta 5,8,11,14,17) [lysosome]. Intracellular Transport of 1-Timnodnoyl-Cholesterol, Cholesterol-Ester (20:5, Delta 5, 8, 11, 14, 17), no gene assigned. Closed in the default model.
- Cholesteryl Arachidonate, Cholesterol-Ester (20:4, Delta 5,8,11,14) [extracellular] -> Cholesteryl Arachidonate, Cholesterol-Ester (20:4, Delta 5,8,11,14) [cytosol]. Transport of Cholesteryl Arachidonate, Cholesterol-Ester (20:4, Delta 5, 8, 11, 14), no gene assigned. Closed in the default model.
- Cholesteryl Arachidonate, Cholesterol-Ester (20:4, Delta 5,8,11,14) [cytosol] -> Cholesteryl Arachidonate, Cholesterol-Ester (20:4, Delta 5,8,11,14) [lysosome]. Intracellular Transport of Cholesteryl Arachidonate, Cholesterol-Ester (20:4, Delta 5, 8, 11, 14), no gene assigned. Closed in the default model.
- Cholesteryl Docosahexanoate, Cholesterol-Ester (22:6, Delta 4,7,10,13,16,19) [extracellular] -> Cholesteryl Docosahexanoate, Cholesterol-Ester (22:6, Delta 4,7,10,13,16,19) [cytosol]. Transport of Cholesteryl Docosahexanoate, Cholesterol-Ester (22:6, Delta 4, 7, 10, 13, 16, 19), no gene assigned. Closed in the default model.
- Cholesteryl Docosahexanoate, Cholesterol-Ester (22:6, Delta 4,7,10,13,16,19) [cytosol] -> Cholesteryl Docosahexanoate, Cholesterol-Ester (22:6, Delta 4,7,10,13,16,19) [lysosome]. Intracellular Transport of Cholesteryl Docosahexanoate, Cholesterol-Ester (22:6, Delta 4, 7, 10, 13, 16, 19), no gene assigned. Closed in the default model.
- 3-Hydroxy Butyryl Carnitine [extracellular] <-> 3-Hydroxy Butyryl Carnitine [cytosol]. Transport of 3-Hydroxy Butyryl Carnitine, no gene assigned.
- 3-Hydroxydodecanoylcarnitine [extracellular] <-> 3-Hydroxydodecanoylcarnitine [cytosol]. Transport of 3-Hydroxydodecanoylcarnitine, no gene assigned.
- 3-Hydroxydecanoylcarnitine [extracellular] <-> 3-Hydroxydecanoylcarnitine [cytosol]. Transport of 3-Hydroxydecanoylcarnitine, no gene assigned.
- 3-Hydroxyhexadecenoylcarnitine [extracellular] <-> 3-Hydroxyhexadecenoylcarnitine [cytosol]. Transport of 3-Hydroxyhexadecenoylcarnitine, no gene assigned.
- 3-Hydroxyhexadecanoylcarnitine [extracellular] <-> 3-Hydroxyhexadecanoylcarnitine [cytosol]. Transport of 3-Hydroxyhexadecanoylcarnitine, no gene assigned.
- 3-Hydroxy-Isovaleryl Carnitine [extracellular] <-> 3-Hydroxy-Isovaleryl Carnitine [cytosol]. Transport of 3-Hydroxy-Isovaleryl Carnitine, no gene assigned.
- 3-Hydroxyoctadecadienoylcarnitine [extracellular] <-> 3-Hydroxyoctadecadienoylcarnitine [cytosol]. Transport of 3-Hydroxyoctadecadienoylcarnitine, no gene assigned.
- 3-Hydroxyoctadecanoyl Carnitine [extracellular] <-> 3-Hydroxyoctadecanoyl Carnitine [cytosol]. Transport of 3-Hydroxyoctadecanoyl Carnitine, no gene assigned.
- 3-Hydroxy-Octadecenoyl Carnitine [extracellular] -> 3-Hydroxy-Octadecenoyl Carnitine [cytosol]. Transport of 3-Hydroxy-Octadecenoyl Carnitine, no gene assigned. Closed in the default model.
- 3-Hydroxy-Tetradecanoyl Carnitine [extracellular] <-> 3-Hydroxy-Tetradecanoyl Carnitine [cytosol]. Transport of 3-Hydroxy-Tetradecanoyl Carnitine, no gene assigned.
- 3-Hydroxy Tetradecenoyl-7-Carnitine [extracellular] <-> 3-Hydroxy Tetradecenoyl-7-Carnitine [cytosol]. Transport of 3-Hydroxy Tetradecenoyl-7-Carnitine, no gene assigned.
- 3-Hydroxy Trans7,10-Hexadecadienoyl Carnitine [extracellular] <-> 3-Hydroxy Trans7,10-Hexadecadienoyl Carnitine [cytosol]. Transport of 3-Hydroxy Trans7, 10-Hexadecadienoyl Carnitine, no gene assigned.
- 3-Hydroxy Trans5,8Tetradecadienoyl Carnitine [extracellular] <-> 3-Hydroxy Trans5,8Tetradecadienoyl Carnitine [cytosol]. Transport of 3-Hydroxy Trans5, 8Tetradecadienoyl Carnitine, no gene assigned.
- Decenoyl Carnitine [extracellular] -> Decenoyl Carnitine [cytosol]. Transport of Decenoyl Carnitine, no gene assigned. Closed in the default model.
- Decanoyl Carnitine [extracellular] <-> Decanoyl Carnitine [cytosol]. Transport of Decanoyl Carnitine, no gene assigned.
- Sebacoyl Carnitine [extracellular] <-> Sebacoyl Carnitine [cytosol]. Transport of Sebacoyl Carnitine, no gene assigned.
- Dodecanedioyl Carnitine [extracellular] <-> Dodecanedioyl Carnitine [cytosol]. Transport of Dodecanedioyl Carnitine, no gene assigned.
- Hexadecanedioic Acid Mono-L-Carnitine Ester [extracellular] <-> Hexadecanedioic Acid Mono-L-Carnitine Ester [cytosol]. Transport of Hexadecanedioic Acid Mono-L-Carnitine Ester, no gene assigned.
- Malonyl Carnitine [extracellular] -> Malonyl Carnitine [cytosol]. Transport of Malonyl Carnitine, no gene assigned. Closed in the default model.
- Succinyl Carnitine [extracellular] -> Succinyl Carnitine [cytosol]. Transport of Succinyl Carnitine, no gene assigned. Closed in the default model.
- Tiglyl Carnitine [extracellular] <-> Tiglyl Carnitine [cytosol]. Transport of Tiglyl Carnitine, no gene assigned.
- Glutaryl Carnitine [extracellular] <-> Glutaryl Carnitine [cytosol]. Transport of Glutaryl Carnitine, no gene assigned.
- Adipoyl Carnitine [extracellular] <-> Adipoyl Carnitine [cytosol]. Transport of Adipoyl Carnitine, no gene assigned.
- Octenoyl Carnitine [extracellular] -> Octenoyl Carnitine [cytosol]. Transport of Octenoyl Carnitine, no gene assigned. Closed in the default model.
- L-octanoylcarnitine [extracellular] <-> L-octanoylcarnitine [cytosol]. Transport of Octanoyl Carnitine, no gene assigned.
- Suberyl Carnitine [extracellular] <-> Suberyl Carnitine [cytosol]. Transport of Suberyl Carnitine, no gene assigned.
- Lauroyl Carnitine [extracellular] -> Lauroyl Carnitine [cytosol]. Transport of Lauroyl Carnitine, no gene assigned. Closed in the default model.
- Dodecenoyl Carnitine [extracellular] -> Dodecenoyl Carnitine [cytosol]. Transport of Dodecenoyl Carnitine, no gene assigned. Closed in the default model.
- Decadienoyl Carnitine [extracellular] -> Decadienoyl Carnitine [cytosol]. Transport of Decadienoyl Carnitine, no gene assigned. Closed in the default model.
- Isovaleryl Carnitine [extracellular] <-> Isovaleryl Carnitine [cytosol]. Transport of Isovaleryl Carnitine, no gene assigned.
- Tetradecadienoyl Carnitine [extracellular] -> Tetradecadienoyl Carnitine [cytosol]. Transport of Tetradecadienoyl Carnitine, no gene assigned. Closed in the default model.
- Tetradecenoyl Carnitine [extracellular] -> Tetradecenoyl Carnitine [cytosol]. Transport of Tetradecenoyl Carnitine, no gene assigned. Closed in the default model.
- hippurate [mitochondria] <-> hippurate [cytosol]. Intracellular Transport for Benzoyl-Glycine, no gene assigned.
- hippurate [cytosol] <-> hippurate [extracellular]. Transport of Hippurate (Benzoylglycine), Extracellular, no gene assigned.
- phenylacetylglycine [mitochondria] -> phenylacetylglycine [cytosol]. Transport of Phenylacetylglycine, Mitochondrial, no gene assigned. Closed in the default model.
- phenylacetylglycine [cytosol] -> phenylacetylglycine [extracellular]. Transport of phenylacetylglycine, no gene assigned. PMID 19072164. Closed in the default model.
- Hexanoate (N-C6:0) [mitochondria] -> Hexanoate (N-C6:0) [cytosol]. Transport of Hexanoate (N-C6:0), Mitochondrial, no gene assigned. Closed in the default model.
- Hexanoate (N-C6:0) [cytosol] -> Hexanoate (N-C6:0) [extracellular]. Transport of Hexanoate (N-C6:0), Extracellular, no gene assigned. Closed in the default model.
- Hexanoate (N-C6:0) [peroxisome] -> Hexanoate (N-C6:0) [cytosol]. Transport of Hexanoate (N-C6:0), Peroxisome, no gene assigned. Closed in the default model.
- phenylacetaldehyde [cytosol] -> phenylacetaldehyde [mitochondria]. Intracellular Transport of Pacald, no gene assigned. Closed in the default model.
- L-Homocystine [cytosol] <-> L-Homocystine [extracellular]. Transport of Homocystine, no gene assigned.
- 3 3-methoxytyramine [cytosol] + 2 ATP [cytosol] + 2 H2O [cytosol] -> 2 ADP [cytosol] + 2 H+ [cytosol] + 2 Pi [cytosol] + 3 3-methoxytyramine [extracellular]. 3-Methoxytyramine Secretion via Secretory Vesicle (ATP Driven), no gene assigned. PMID 21749716.
- homocysteine [extracellular] <-> homocysteine [cytosol]. Homocysteine Transport, Extracellular, no gene assigned. PMID 21749716.
- H+ [extracellular] -> H+ [cytosol]. Proton Diffusion, no gene assigned. PMID 21749716. Closed in the default model.
- thiamin-P [extracellular] -> thiamin-P [cytosol]. Thiamine Monophosphate Transport (Passive - Red Blood Cell), no gene assigned. PMID 21749716. Closed in the default model.
- core 4 [Golgi apparatus] -> core 4 [extracellular]. Core4 (Mucin O-Glycan) Export, no gene assigned. PMID 25901891. Closed in the default model.
- core 5 [Golgi apparatus] -> core 5 [extracellular]. Core5 (Mucin O-Glycan) Export, no gene assigned. PMID 25901891. Closed in the default model.
- core 7 [Golgi apparatus] -> core 7 [extracellular]. Core7 (Mucin O-Glycan) Export, no gene assigned. PMID 25901891. Closed in the default model.
- core 8 [Golgi apparatus] -> core 8 [extracellular]. Core8 (Mucin O-Glycan) Export, no gene assigned. PMID 25901891. Closed in the default model.
- disialyl-T antigen [Golgi apparatus] -> disialyl-T antigen [extracellular]. Dst_Antigen (Mucin O-Glycan) Export, no gene assigned. PMID 25901891.
- de-Fuc form of PA6 (wo peptide linkage) [extracellular] -> de-Fuc form of PA6 (wo peptide linkage) [cytosol]. De-Fuc Form of Pa6 (W/O Peptide Linkage) Transport, Lysosome to Extracellular, no gene assigned. PMID 25901891. Closed in the default model.
- sialyl-Tn antigen [Golgi apparatus] -> sialyl-Tn antigen [extracellular]. Stn_Antigen (Mucin O-Glycan) Export, no gene assigned. PMID 25901891.
- F1alpha [extracellular] <-> F1alpha [lysosome]. Transport of F1Alpha, Lysosomal (EC 6.2.1.2), no gene assigned.
- F1alpha [extracellular] <-> F1alpha [Golgi apparatus]. Transport of F1Alpha, Golgi Apparatus, no gene assigned.
- F1alpha [Golgi apparatus] -> F1alpha [lysosome]. MAR08259, no gene assigned. Closed in the default model.
- glcnac-alpha-1,4-core 1 [Golgi apparatus] -> glcnac-alpha-1,4-core 1 [cytosol]. Transport of gncore  1, Golgi Apparatus, no gene assigned. Closed in the default model.
- glcnac-alpha-1,4-core 1 [cytosol] -> glcnac-alpha-1,4-core 1 [extracellular]. Extracellular Transport of gncore  1, no gene assigned. Closed in the default model.
- 4-hydroxyphenyllactate [cytosol] + H+ [cytosol] <-> H+ [mitochondria] + 4-hydroxyphenyllactate [mitochondria]. Transport of 3-(4-Hydroxyphenyl)Lactate, Mitochondrial, no gene assigned.
- 3-hydroxyisobutyrate [mitochondria] -> 3-hydroxyisobutyrate [cytosol]. Transport of 3-Hydroxy-Isobutyrate, Mitochondrial, no gene assigned.
- 3-hydroxyisobutyrate [cytosol] <-> 3-hydroxyisobutyrate [extracellular]. Transport of 3-Hydroxy-2-Methylpropanoate, Diffusion (EC 3.1.1.4), no gene assigned.
- hydracrylate [cytosol] <-> hydracrylate [mitochondria]. Transport of 3-Hydroxypropionate, Mitochondrial, no gene assigned.
- N-acetyl-L-glutamate [cytosol] -> N-acetyl-L-glutamate [mitochondria]. Transport of N-Acetyl-L-Glutamate, Mitochondrial (EC 6.2.1.2), no gene assigned. Closed in the default model.
- homoserine [mitochondria] -> homoserine [cytosol]. Transport of L-Homoserine, Mitochondrial, no gene assigned. Closed in the default model.
- PGP-CL pool [mitochondria] -> PGP-CL pool [cytosol]. Transport of Phosphatidyl Glycerol Phosphate, Mitochondrial (EC 6.2.1.2), no gene assigned. Closed in the default model.
- O-methylhippurate [cytosol] -> O-methylhippurate [extracellular]. Transport of O-Methylhippurate, Extracellular, no gene assigned. PMID 4436409. Closed in the default model.
- prostaglandin E2 [mitochondria] -> prostaglandin E2 [cytosol]. Transport of Prostaglandin E2, Mitochondrial, no gene assigned. Closed in the default model.
- lathosterol [cytosol] <-> lathosterol [endoplasmic reticulum]. Transport of 5Alpha-Cholest-7-En-3Beta-Ol, Endoplasmatic Reticulum, no gene assigned.
- PG-CL pool [mitochondria] <-> PG-CL pool [cytosol]. Transport of Phosphatidylglycerol, Endoplasmatic Reticulum, no gene assigned.
- PG-CL pool [extracellular] <-> PG-CL pool [cytosol]. Phosphatidylglycerol Transport (EC 3.1.3.18), no gene assigned. PMID 2164460, 6290284.
- ATP [cytosol] + H2O [cytosol] + PG-CL pool [cytosol] -> ADP [cytosol] + H+ [cytosol] + Pi [cytosol] + PG-CL pool [extracellular]. Phosphatidylglycerol Transport by ABCa3, encoded by ABCA3.
- glycogenin G4G4 [cytosol] -> glycogenin G4G4 [extracellular]. Transport of Phosphorylase-Limit Dextrin, no gene assigned. Closed in the default model.
- 3alpha,7alpha-dihydroxy-5beta-cholestanate [cytosol] + ATP [cytosol] + H2O [cytosol] -> ADP [cytosol] + H+ [cytosol] + Pi [cytosol] + 3alpha,7alpha-dihydroxy-5beta-cholestanate [extracellular]. Transport of 3Alpha, 7Alpha-Dihydroxy-5Beta-Cholestanate, Active Transport, encoded by ABCB11 or ABCC3 or ABCC11. PMID 19498215. Closed in the default model.
- 3alpha,7alpha-dihydroxy-5beta-cholestanate [cytosol] + Na+ [cytosol] <-> Na+ [extracellular] + 3alpha,7alpha-dihydroxy-5beta-cholestanate [extracellular]. Transport of 3Alpha, 7Alpha-Dihydroxy-5Beta-Cholestanate, Sodium Symport, encoded by SLC10A1. PMID 19498215.
- 3alpha,7alpha,12alpha-trihydroxy-5beta-cholestanate [cytosol] + ATP [cytosol] + H2O [cytosol] -> ADP [cytosol] + H+ [cytosol] + Pi [cytosol] + 3alpha,7alpha,12alpha-trihydroxy-5beta-cholestanate [extracellular]. Transport of 3Alpha, 7Alpha, 12Alpha-Trihydroxy-5Beta-Cholestanoate, Active Transport, encoded by ABCB11 or ABCC3 or ABCC11. PMID 19498215. Closed in the default model.
- 3alpha,7alpha,12alpha-trihydroxy-5beta-cholestanate [cytosol] + Na+ [cytosol] <-> Na+ [extracellular] + 3alpha,7alpha,12alpha-trihydroxy-5beta-cholestanate [extracellular]. Transport of 3Alpha, 7Alpha, 12Alpha-Trihydroxy-5Beta-Cholestanoate, Sodium Symport, encoded by SLC10A1. PMID 19498215.
- 5beta-cholestane-3alpha,7alpha,26-triol [cytosol] + ATP [cytosol] + H2O [cytosol] -> ADP [cytosol] + H+ [cytosol] + Pi [cytosol] + 5beta-cholestane-3alpha,7alpha,26-triol [extracellular]. Transport of 5Beta-Cholestane-3Alpha, 7Alpha, 26-Triol, Active Transport, encoded by ABCB11 or ABCC3 or ABCC11. PMID 19498215. Closed in the default model.
- 5beta-cholestane-3alpha,7alpha,26-triol [cytosol] + Na+ [cytosol] -> Na+ [extracellular] + 5beta-cholestane-3alpha,7alpha,26-triol [extracellular]. Transport of 5Beta-Cholestane-3Alpha, 7Alpha, 26-Triol, Sodium Symport, encoded by SLC10A1. PMID 19498215. Closed in the default model.
- ATP [cytosol] + H2O [cytosol] + 7-Ketolithocholate [cytosol] -> ADP [cytosol] + H+ [cytosol] + Pi [cytosol] + 7-Ketolithocholate [extracellular]. Transport of 7-Ketolithocholate, Active Transport, encoded by ABCB11 or ABCC3 or ABCC11. PMID 19498215. Closed in the default model.
- Na+ [cytosol] + 7-Ketolithocholate [cytosol] -> Na+ [extracellular] + 7-Ketolithocholate [extracellular]. Transport of 7-Ketolithocholate, Sodium Symport, encoded by SLC10A1. PMID 19498215. Closed in the default model.
- H+ [extracellular] + Glycylleucine [extracellular] -> H+ [cytosol] + Glycylleucine [cytosol]. Transport of Glycylleucine by the Apical Pept1 Amino Acid Transporters, encoded by SLC15A1. PMID 7858848, 14965252, 14977407, 10330047. Closed in the default model.
- H2O + Glycylleucine -> glycine + leucine in the cytosol. Hydrolysis of Glycylleucine, encoded by DPEP1 or CNDP2. PMID 4074331, 964683. Closed in the default model.
- H+ [extracellular] + phenylpyruvate [extracellular] <-> H+ [cytosol] + phenylpyruvate [cytosol]. Transport of Phenylpyruvate via Proton Symport, encoded by SLC16A7 or SLC16A3 or SLC16A1. PMID 4418160.
- H+ [mitochondria] + phenylpyruvate [mitochondria] <-> H+ [cytosol] + phenylpyruvate [cytosol]. Transport of Phenylpyruvate via Proton Symport, Mitochondrial, encoded by MPC1 and MPC2. PMID 22883228, 25748677.
- vanillylmandelate [cytosol] -> vanillylmandelate [extracellular]. Transport 3-Methoxy-4-Hydroxymandelate, Extracellular, no gene assigned. PMID 15317907.
- glyoxalate [cytosol] -> glyoxalate [extracellular]. Transport of Glyoxylate, Extracellular, no gene assigned. PMID 17055076, 23966945.
- 2-methylbutyrylglycine [mitochondria] -> 2-methylbutyrylglycine [cytosol]. 2-Methylbutyrylglycine Transport, Mitochondrial, no gene assigned. Closed in the default model.
- 3-methylcrotonoylglycine [mitochondria] -> 3-methylcrotonoylglycine [cytosol]. 3-Methyl-Crotonyl-Glycine Transport, Mitochondrial, no gene assigned. Closed in the default model.
- isovalerylglycine [mitochondria] -> isovalerylglycine [cytosol]. Isovalerylglycine Transport, Mitochondrial, no gene assigned.
- N-Acetyl-Tyrosine [mitochondria] -> N-Acetyl-Tyrosine [cytosol]. Transport of N-Acetyl-Tyrosine into Cytosol, no gene assigned. PMID 7705801, 2507878, 11005799. Closed in the default model.
- N-Acetyl-Tyrosine [cytosol] -> N-Acetyl-Tyrosine [extracellular]. Secretion of N-Acetyl-Tyrosine, no gene assigned. PMID 7705801, 2507878, 11005799. Closed in the default model.
- Succinylacetone [cytosol] -> Succinylacetone [extracellular]. Transport of Succinylacetone, no gene assigned.
- N-Acetylvanilalanine [mitochondria] -> N-Acetylvanilalanine [cytosol]. Transport of Acetyl-Vanilalanine, no gene assigned. Closed in the default model.
- N-Acetylvanilalanine [cytosol] -> N-Acetylvanilalanine [extracellular]. Secretion of Acetyl-Vanilalanine, no gene assigned. Closed in the default model.
- Vanil-Lactate [cytosol] -> Vanil-Lactate [extracellular]. Secretion of Vanil-Lactate, no gene assigned. Closed in the default model.
- 2-Hydroxy-3-Methyl-Valerate [cytosol] -> 2-Hydroxy-3-Methyl-Valerate [extracellular]. Transport of 2-Hydroxy-3-Methyl-Valerate, no gene assigned. Closed in the default model.
- 2-Hydroxy-Isovalerate [cytosol] <-> 2-Hydroxy-Isovalerate [extracellular]. Transport of 2-Hydroxy-Isovalerate, no gene assigned.
- 2-Methyl-3-Hydroxy-Butyrate [mitochondria] -> 2-Methyl-3-Hydroxy-Butyrate [cytosol]. Transport of 2-Methyl-3-Hydroxy-Butyrate, Mitochondrial, no gene assigned. Closed in the default model.
- 2-Methyl-3-Hydroxy-Butyrate [cytosol] -> 2-Methyl-3-Hydroxy-Butyrate [extracellular]. Transport of 2-Methyl-3-Hydroxy-Butyrate, Extracellular, no gene assigned. Closed in the default model.
- 2-Methyl-3-Oxo-Valerate [mitochondria] -> 2-Methyl-3-Oxo-Valerate [cytosol]. Transport of 2-Methyl-3-Oxo-Valerate, Mitochondrial, no gene assigned.
- 2-Methyl-3-Hydroxy-Valerate [cytosol] -> 2-Methyl-3-Hydroxy-Valerate [extracellular]. Transport of 2-Methyl-3-Hydroxy-Valerate, no gene assigned.
- 3-Hydroxy-3-Methyl-Glutarate [cytosol] -> 3-Hydroxy-3-Methyl-Glutarate [extracellular]. Transport of 3-Hydroxy-3-Methyl-Glutarate, no gene assigned.
- 3-Methyl-Glutaconate [mitochondria] -> 3-Methyl-Glutaconate [cytosol]. Transport of 3-Methyl-Glutaconate, Mitochondrial, no gene assigned.
- 3-Methyl-Glutaconate [cytosol] -> 3-Methyl-Glutaconate [extracellular]. Transport of 3-Methyl-Glutaconate, Extracellular, no gene assigned.
- 3-Methyl-Glutarate [cytosol] -> 3-Methyl-Glutarate [extracellular]. Transport of 3-Methyl-Glutarate, no gene assigned. Closed in the default model.
- Propionyl-Glycine [mitochondria] -> Propionyl-Glycine [cytosol]. Transport of Propionyl-Glycine, Mitochondrial, no gene assigned. Closed in the default model.
- Propionyl-Glycine [cytosol] -> Propionyl-Glycine [extracellular]. Transport of Propionyl-Glycine, Extracellular, no gene assigned. Closed in the default model.
- Mevalonate-Lactone [cytosol] -> Mevalonate-Lactone [extracellular]. Transport of Mevalonate-Lactone, no gene assigned. PMID 11522061. Closed in the default model.
- Tiglyl Glycine [mitochondria] -> Tiglyl Glycine [cytosol]. Transport of Tiglylglycine, Mitochondrial, no gene assigned. Closed in the default model.
- Tiglyl Glycine [cytosol] -> Tiglyl Glycine [extracellular]. Transport of Tiglylglycine, Extracellular, no gene assigned. Closed in the default model.
- 3-Hydroxy-Glutarate [mitochondria] -> 3-Hydroxy-Glutarate [cytosol]. Transport of 3-Hydroxy-Glutarate, Mitochondrial, no gene assigned. PMID 16573641, 18348873, 16111821.
- 3-Hydroxy-Glutarate [cytosol] -> 3-Hydroxy-Glutarate [extracellular]. Transport of 3-Hydroxy-Glutarate, Extracellular, no gene assigned. PMID 16573641, 18348873, 16111821.
- Glutaconate [mitochondria] -> Glutaconate [cytosol]. Transport of Glutaconate, Mitochondrial, no gene assigned. PMID 15922108. Closed in the default model.
- Glutaconate [cytosol] -> Glutaconate [extracellular]. Transport of Glutaconate, Extracellular, no gene assigned. PMID 15922108. Closed in the default model.
- 3-Hydroxyisovaleric Acid [mitochondria] -> 3-Hydroxyisovaleric Acid [cytosol]. Transport of 3-Hydroxy-Isovalerate, Mitochondrial, no gene assigned. PMID 4684367, 7116632. Closed in the default model.
- 3-Hydroxyisovaleric Acid [cytosol] -> 3-Hydroxyisovaleric Acid [extracellular]. Transport of 3-Hydroxy-Isovalerate, Extracellular, no gene assigned. PMID 4684367, 7116632. Closed in the default model.
- 3-Hydroxy-Adipate [peroxisome] -> 3-Hydroxy-Adipate [cytosol]. Transport of 3-Hydroxy-Adipate, Peroxisomal, no gene assigned. PMID 2739576.
- 3-Hydroxy-Adipate [cytosol] -> 3-Hydroxy-Adipate [extracellular]. Transport of 3-Hydroxy-Adipate, Extracellular, no gene assigned. PMID 2739576.
- 3-Hydroxy-Sebacic Acid [peroxisome] -> 3-Hydroxy-Sebacic Acid [cytosol]. Transportof 3-Hydroxy-Sebacic Acid, Peroxisomal, no gene assigned. PMID 8295400, 14708889, 1444166.
- 3-Hydroxy-Sebacic Acid [cytosol] -> 3-Hydroxy-Sebacic Acid [extracellular]. Transport of 3-Hydroxy-Sebacic Acid, Extracellular (EC 2.3.1.1), no gene assigned. PMID 8295400, 14708889, 1444166.
- 3-Hydoxy-Suberic Acid [peroxisome] -> 3-Hydoxy-Suberic Acid [cytosol]. Transport of 3-Hydoxy-Suberic Acid, Peroxisomal, no gene assigned. PMID 2001377.
- 3-Hydoxy-Suberic Acid [cytosol] -> 3-Hydoxy-Suberic Acid [extracellular]. Transport of 3-Hydoxy-Suberic Acid, Extracellular, no gene assigned. PMID 2001377.
- 5-Hydroxyhexanoic Acid [cytosol] -> 5-Hydroxyhexanoic Acid [extracellular]. Transport of 5-Hydroxy-Hexanoate, Extracellular (EC 2.6.1.2), no gene assigned. PMID 8371066. Closed in the default model.
- 7-Hydroxy-Octanoate [cytosol] -> 7-Hydroxy-Octanoate [extracellular]. Transport of 7-Hydroxy-Octanoate, Extracellular, no gene assigned. PMID 8799296, 2094705. Closed in the default model.
- Ethylmalonic Acid [cytosol] -> Ethylmalonic Acid [extracellular]. Transport of Ethylmalonic Acid, no gene assigned. PMID 500826, 8283379, 22133302, 8725270. Closed in the default model.
- Hexanoyl-Glycine [cytosol] -> Hexanoyl-Glycine [extracellular]. Transport of Hexanoyl-Glycine, no gene assigned. PMID 500826, 8283379, 22133302, 8725270. Closed in the default model.
- Methyl-Succinate [cytosol] -> Methyl-Succinate [extracellular]. Transport of Methyl-Succinate, no gene assigned. PMID 8799296, 2094705. Closed in the default model.
- Suberyl-Glycine [cytosol] -> Suberyl-Glycine [extracellular]. Transport of Suberyl-Glycine, no gene assigned. PMID 2775902, 947635. Closed in the default model.
- 4-Hydroxy-Butyrate [mitochondria] -> 4-Hydroxy-Butyrate [cytosol]. Transport of 4-Hydroxy-Butyrate, Mitochondrial, no gene assigned. PMID 9553943, 3126356.
- 4-Hydroxy-Butyrate [cytosol] -> 4-Hydroxy-Butyrate [extracellular]. Transport of 4-Hydroxy-Butyrate, Extracellular, no gene assigned. PMID 9553943, 3126356.
- 1-alkyl-2-lysoglycerol-3-phosphocholine [cytosol] + ATP [cytosol] + H2O [cytosol] -> 1-alkyl-2-lysoglycerol-3-phosphocholine [extracellular] + ADP [cytosol] + H+ [cytosol] + Pi [cytosol]. 1-Alkyl 2-Acylglycerol 3-Phosphocholine Transport (EC 3.6.3.44, 3.6.3.1), encoded by ABCB4 or ATP8B1 or ATP8B2 or ABCA1 or ATP10A. PMID 9070263, 11355874, 25947375. Closed in the default model.
- 2-acetyl-1-alkyl-sn-glycero-3-phosphocholine [cytosol] + ATP [cytosol] + H2O [cytosol] -> 2-acetyl-1-alkyl-sn-glycero-3-phosphocholine [extracellular] + ADP [cytosol] + H+ [cytosol] + Pi [cytosol]. Transport of 1-Alkyl 2-Acteylglycerol 3-Phosphocholine (EC 3.6.3.44, 3.6.3.1), encoded by ABCB4 or ATP8B1 or ATP8B2 or ABCA1 or ATP10A. PMID 9070263, 11355874, 25947375. Closed in the default model.
- SM pool [cytosol] -> SM pool [extracellular]. Transport of Sphingomyeline, no gene assigned.
- ATP [cytosol] + digalactosylceramidesulfate [cytosol] + H2O [cytosol] -> ADP [cytosol] + digalactosylceramidesulfate [extracellular] + H+ [cytosol] + Pi [cytosol]. Extracellular Transport of Digalactosylceramidesulfate, Active Transport (EC 3.6.3.44), encoded by ABCB1 or ABCC1. Closed in the default model.
- ATP [cytosol] + H2O [cytosol] + SM pool [cytosol] -> ADP [cytosol] + H+ [cytosol] + Pi [cytosol] + SM pool [extracellular]. Extracellular Transport of Sphingomyeline, Active Transport (EC 3.6.3.44), encoded by ABCB1 or ABCC1. Closed in the default model.
- 2-Hydroxy-Glutarate [cytosol] -> 2-Hydroxy-Glutarate [extracellular]. Transport of 2-Hydroxy-Glutarate, Extracellular, no gene assigned. PMID 16573641. Closed in the default model.
- Glutarate [cytosol] -> Glutarate [extracellular]. Transport of Glutarate, Extracellular, no gene assigned. Closed in the default model.
- 7Z,10Z-Hexadecadienoic Acid [mitochondria] + H+ [inner mitochondria] -> H+ [mitochondria] + 7Z,10Z-Hexadecadienoic Acid [cytosol]. Transport of 7Z, 10Z-Hexadecadienoic Acid into Cytosol, encoded by UCP1. PMID 20388489, 18628202, 11446442, 10428973.
- ATP [cytosol] + H2O [cytosol] + 7Z,10Z-Hexadecadienoic Acid [cytosol] -> ADP [cytosol] + H+ [cytosol] + Pi [cytosol] + 7Z,10Z-Hexadecadienoic Acid [extracellular]. Transport of 7Z, 10Z-Hexadecadienoic Acid into Extracellular Space, no gene assigned. PMID 24653705, 9831619, 5555776, 23104810.
- (Z,Z,Z)-7,10,13-Hexadecatrienoic Acid [mitochondria] + H+ [inner mitochondria] -> H+ [mitochondria] + (Z,Z,Z)-7,10,13-Hexadecatrienoic Acid [cytosol]. Transport of 7, 10, 13-Hexadecatrienoic Acid into Cytosol, encoded by UCP1. PMID 20388489, 18628202, 11446442, 10428973.
- ATP [cytosol] + H2O [cytosol] + (Z,Z,Z)-7,10,13-Hexadecatrienoic Acid [cytosol] -> ADP [cytosol] + H+ [cytosol] + Pi [cytosol] + (Z,Z,Z)-7,10,13-Hexadecatrienoic Acid [extracellular]. Transport of 7, 10, 13-Hexadecatrienoic Acid into Extracellular Space, no gene assigned. PMID 24653705, 9831619, 5555776, 23104810.
- Trans-Delta-2-Heptadecanoic Acid [mitochondria] + H+ [inner mitochondria] -> H+ [mitochondria] + Trans-Delta-2-Heptadecanoic Acid [cytosol]. Transport of Trans-Delta-2-Heptadecanoic Acid, Mitochondrial, encoded by UCP1. PMID 20388489, 18628202, 11446442, 10428973.
- ATP [cytosol] + H2O [cytosol] + Trans-Delta-2-Heptadecanoic Acid [cytosol] -> ADP [cytosol] + H+ [cytosol] + Pi [cytosol] + Trans-Delta-2-Heptadecanoic Acid [extracellular]. Transport of Trans-Delta-2-Heptadecanoic Acid, Extracellular, no gene assigned. PMID 24653705, 9831619, 5555776, 23104810.
- ATP [cytosol] + H2O [cytosol] + Trans,Cis,Cis-2,11,14-Eicosatrienoic Acid [cytosol] -> ADP [cytosol] + H+ [cytosol] + Pi [cytosol] + Trans,Cis,Cis-2,11,14-Eicosatrienoic Acid [extracellular]. Transport of Trans, Cis, Cis-2, 11, 14-Eicosatrienoic Acid, no gene assigned. Closed in the default model.
- 5,8,11,14,17-Eicosapentenoic Acid [mitochondria] + H+ [inner mitochondria] -> H+ [mitochondria] + 5,8,11,14,17-Eicosapentenoic Acid [cytosol]. Transport of 5, 8, 11, 14, 17-Eicosapentenoic Acid, Mitochondrial, encoded by UCP1. PMID 20388489, 18628202, 11446442, 10428973.
- ATP [cytosol] + H2O [cytosol] + 5,8,11,14,17-Eicosapentenoic Acid [cytosol] -> ADP [cytosol] + H+ [cytosol] + Pi [cytosol] + 5,8,11,14,17-Eicosapentenoic Acid [extracellular]. Transport of 5, 8, 11, 14, 17-Eicosapentenoic Acid, Extracellular Space, no gene assigned. PMID 24653705, 9831619, 5555776, 23104810.
- 4-androstene-3,17-dione [cytosol] + ATP [cytosol] + H2O [cytosol] -> ADP [cytosol] + H+ [cytosol] + Pi [cytosol] + 4-androstene-3,17-dione [extracellular]. Transport of Androst-4-Ene-3, 17-Dione, Extracellular, encoded by ABCB1. PMID 15290871.
- 5alpha-androstane-3alpha,17beta-diol [cytosol] + ATP [cytosol] + H2O [cytosol] -> ADP [cytosol] + H+ [cytosol] + Pi [cytosol] + 5alpha-androstane-3alpha,17beta-diol [extracellular]. Transport of 5Alpha-Androstane-3Alpha, 17Beta-Diol, Extracellular, encoded by ABCB1. PMID 15290871.
- 2-hydroxyestradiol-17beta [cytosol] + ATP [cytosol] + H2O [cytosol] -> ADP [cytosol] + H+ [cytosol] + Pi [cytosol] + 2-hydroxyestradiol-17beta [extracellular]. Transport of 2-Hydroxyestradiol-17Beta, Extracellular, encoded by ABCB1. PMID 15290871.
- 2-methoxyestrone [cytosol] + ATP [cytosol] + H2O [cytosol] -> ADP [cytosol] + H+ [cytosol] + Pi [cytosol] + 2-methoxyestrone [extracellular]. Transport of 2-Methoxyestrone, Extracellular, encoded by ABCB1. PMID 15290871.
- 2-methoxyestradiol-17beta [cytosol] + ATP [cytosol] + H2O [cytosol] -> ADP [cytosol] + H+ [cytosol] + Pi [cytosol] + 2-methoxyestradiol-17beta [extracellular]. Transport of 2-Methoxyestradiol-17Beta, Extracellular, encoded by ABCB1. PMID 15290871.
- 21-hydroxyallopregnanolone [cytosol] + ATP [cytosol] + H2O [cytosol] -> ADP [cytosol] + H+ [cytosol] + Pi [cytosol] + 21-hydroxyallopregnanolone [extracellular]. Transport of 21-Hydroxyallopregnanolone, Extracellular, encoded by ABCB1. PMID 15290871.
- 11-deoxycortisol [cytosol] + ATP [cytosol] + H2O [cytosol] -> ADP [cytosol] + H+ [cytosol] + Pi [cytosol] + 11-deoxycortisol [extracellular]. Transport of 11-Deoxycortisol, Extracellular, encoded by ABCB1. PMID 15290871.
- 11-deoxycorticosterone [cytosol] + ATP [cytosol] + H2O [cytosol] -> ADP [cytosol] + H+ [cytosol] + Pi [cytosol] + 11-deoxycorticosterone [extracellular]. Transport of 11-Deoxycorticosterone, Extracellular, encoded by ABCB1. PMID 15290871.
- ATP [cytosol] + H2O [cytosol] + pregnenolone [cytosol] -> ADP [cytosol] + H+ [cytosol] + Pi [cytosol] + pregnenolone [extracellular]. Transport of Pregnenolone, Extracellular, encoded by ABCB1. PMID 15290871.
- allopregnanolone [cytosol] + ATP [cytosol] + H2O [cytosol] -> ADP [cytosol] + H+ [cytosol] + Pi [cytosol] + allopregnanolone [extracellular]. Transport of Allopregnanolone, Extracellular, encoded by ABCB1. PMID 15290871.
- 17alpha-hydroxyprogesterone [cytosol] + ATP [cytosol] + H2O [cytosol] -> ADP [cytosol] + H+ [cytosol] + Pi [cytosol] + 17alpha-hydroxyprogesterone [extracellular]. Transport of 17Alpha-Hydroxyprogesterone, Extracellular, encoded by ABCB1. PMID 15290871.
- 17alpha-hydroxypregnenolone [cytosol] + ATP [cytosol] + H2O [cytosol] -> ADP [cytosol] + H+ [cytosol] + Pi [cytosol] + 17alpha-hydroxypregnenolone [extracellular]. Transport of 17Alpha-Hydroxypregnenolone, Extracellular, encoded by ABCB1. PMID 15290871.
- 5alpha-pregnane-3,20-dione [cytosol] + ATP [cytosol] + H2O [cytosol] -> ADP [cytosol] + H+ [cytosol] + Pi [cytosol] + 5alpha-pregnane-3,20-dione [extracellular]. Transport of 5Alpha-Pregnane-3, 20-Dione, Extracellular, encoded by ABCB1. PMID 15290871.
- ATP [cytosol] + H2O [cytosol] + pregnenolone sulfate [cytosol] -> ADP [cytosol] + H+ [cytosol] + Pi [cytosol] + pregnenolone sulfate [extracellular]. Transport of Pregnenolone Sulfate, Extracellular, encoded by ABCB1. PMID 15290871.
- 17alpha-hydroxypregnenolone sulfate [cytosol] + ATP [cytosol] + H2O [cytosol] -> ADP [cytosol] + H+ [cytosol] + Pi [cytosol] + 17alpha-hydroxypregnenolone sulfate [extracellular]. Transport of 17Alpha-Hydroxypregnenolone Sulfate, Extracellular, encoded by ABCB1. PMID 15290871.
- 4-hydroxy-2-nonenal [cytosol] + ATP [cytosol] + H2O [cytosol] -> ADP [cytosol] + H+ [cytosol] + Pi [cytosol] + 4-hydroxy-2-nonenal [extracellular]. Transport (ATP-Dependent) into Extracellular Space (EC 3.6.3.44), encoded by ABCC1. PMID 17121932.
- D-glucarate [extracellular] -> D-glucarate [cytosol]. Transport by Glut-5 Transporter into Extracellular Space, encoded by SLC2A5. PMID 23084044. Closed in the default model.
- 2-hydroxyphenylacetate [cytosol] + H+ [cytosol] <-> H+ [extracellular] + 2-hydroxyphenylacetate [extracellular]. 2-Hydroxyphenylacetate Proton Symport, Cytosol (EC 3.6.3.44), encoded by SLC16A1. PMID 15686408.
- N8-acetylspermidine [cytosol] <-> N8-acetylspermidine [extracellular]. N (8)-Acetylspermidinium Transport, Cytosol, encoded by SLC22A1. PMID 23851697.
- N-methylhistamine [cytosol] -> N-methylhistamine [extracellular]. Facilitated Diffusion Through Uniport Oct1 into Extracellular Space (EC 3.6.3.44), encoded by SLC22A3. PMID 12883891, 16648665. Closed in the default model.
- N-methylsalsolinol [cytosol] -> N-methylsalsolinol [extracellular]. Facilitated Diffusion Through Uniport Oct2 into Extracellular Space, encoded by SLC22A2. PMID 17460754. Closed in the default model.
- salsolinol [cytosol] <-> salsolinol [extracellular]. Facilitated Diffusion Through Uniport Oct2 into Extracellular Space (EC 3.6.3.44), encoded by SLC22A2. PMID 17460754.
- H+ [extracellular] + 2-oxobutyrate [extracellular] <-> 2-oxobutyrate [cytosol] + H+ [cytosol]. Transport by Monocarboxylate Transporter-2 into Extracellular Space, encoded by SLC16A7. PMID 9786900, 17502341.
- 2-oxobutyrate [cytosol] + H+ [cytosol] -> 2-oxobutyrate [mitochondria] + H+ [mitochondria]. MAR05348, encoded by SLC16A8 or SLC16A6 or SLC16A7 or SLC16A3 or SLC16A1 or SLC16A4 or SLC16A5. PMID 12107270, 12739169, 12829793, 17245649, 18375207, 8476015, 8557697, 9786900. Closed in the default model.
- 2-oxobutyrate [mitochondria] + H+ [inner mitochondria] -> 2-oxobutyrate [cytosol] + H+ [mitochondria]. MAR05349, encoded by SLC16A8 or SLC16A6 or SLC16A7 or SLC16A3 or SLC16A1 or SLC16A4 or SLC16A5. PMID 17603022, 6240978, 7876265. Closed in the default model.
- ATP [cytosol] + H2O [cytosol] + protoporphyrin [cytosol] -> ADP [cytosol] + H+ [cytosol] + Pi [cytosol] + protoporphyrin [extracellular]. Transport by ABCg2 into Extracellular Space (EC 3.6.3.44), encoded by ABCG2. PMID 20705604.
- H+ [cytosol] + tyramine [cytosol] <-> H+ [extracellular] + tyramine [extracellular]. Tyraminium Proton Symport, Cytosol (EC 3.6.3.44), encoded by SLC29A4. PMID 16099839.
- H+ [cytosol] + tryptamine [cytosol] -> H+ [extracellular] + tryptamine [extracellular]. Tryptaminium Transport, Cytosol, encoded by SLC29A4. PMID 16099839, 22396231. Closed in the default model.
- H+ [cytosol] + N-methylsalsolinol [cytosol] -> H+ [extracellular] + N-methylsalsolinol [extracellular]. Transport by Pmat Transporter into Extracellular Space (EC 3.6.3.44), encoded by SLC29A4. PMID 26376205. Closed in the default model.
- Na+ [extracellular] + selenomethionine [extracellular] -> Na+ [cytosol] + selenomethionine [cytosol]. Transport in via Sodium Symport into Extracellular Space, encoded by (CLTRN and SLC6A19) or (ACE2 and SLC6A19) or SLC38A1 or SLC38A2 or SLC22A5 or SLC6A14. PMID 2723818. Closed in the default model.
- selenomethionine [extracellular] <-> selenomethionine [cytosol]. Assumed Passive Diffusion into Extracellular Space, no gene assigned.
- 5(S)-HEPE [cytosol] + ATP [cytosol] + H2O [cytosol] -> ADP [cytosol] + H+ [cytosol] + Pi [cytosol] + 5(S)-HEPE [extracellular]. Transport (ATP-Dependent) into Extracellular Space, encoded by ABCC1 or ABCC4. PMID 18353444, 23945567.

Subsystem: Transport reactions